Transport, Inner Membrane in an organism or community that the file does not name (part 1 of 2)
Subsystem of E. coli iJR904 (bioasp/meneco-pp), a genome-scale metabolic model of an organism or community that the file does not name. It holds 239 reactions.
The model file names no subsystems; reactions are grouped by the subsystem or pathway that their identifiers have in BiGG, VMH, KEGG or MetaCyc, so a group may be only a fragment of its pathway.

1. 1,2 diacylglycerol transport via flipping (periplasm to cytoplasm, n-C14:1) (12DGR141tipp)
   1,2-Diacyl-sn-glycerol (ditetradec-7-enoyl, n-C14:1) [periplasm] => 1,2-Diacyl-sn-glycerol (ditetradec-7-enoyl, n-C14:1) [cytosol]

2. 1,2 diacylglycerol transport via flipping (periplasm to cytoplasm, n-C16:0) (12DGR160tipp)
   1,2-Diacyl-sn-glycerol (dihexadecanoyl, n-C16:0) [periplasm] => 1,2-Diacyl-sn-glycerol (dihexadecanoyl, n-C16:0) [cytosol]

3. 1,2 diacylglycerol transport via flipping (periplasm to cytoplasm, n-C16:1) (12DGR161tipp)
   1,2-Diacyl-sn-glycerol (dihexadec-9-enoyl, n-C16:1) [periplasm] => 1,2-Diacyl-sn-glycerol (dihexadec-9-enoyl, n-C16:1) [cytosol]

4. 1,2 diacylglycerol transport via flipping (periplasm to cytoplasm, n-C18:0) (12DGR180tipp)
   1,2-Diacyl-sn-glycerol (dioctadecanoyl, n-C18:0) [periplasm] => 1,2-Diacyl-sn-glycerol (dioctadecanoyl, n-C18:0) [cytosol]

5. 1,2 diacylglycerol transport via flipping (periplasm to cytoplasm, n-C18:1) (12DGR181tipp)
   1,2-Diacyl-sn-glycerol (dioctadec-11-enoyl, n-C18:1) [periplasm] => 1,2-Diacyl-sn-glycerol (dioctadec-11-enoyl, n-C18:1) [cytosol]

6. (R)-Propane-1,2-diol facilitated transport (periplasm) (12PPDRtpp)
   (R)-Propane-1,2-diol [periplasm] <=> (R)-Propane-1,2-diol [cytosol]

7. (S)-Propane-1,2-diol facilitated transport (periplasm) (12PPDStpp)
   (S)-Propane-1,2-diol [periplasm] <=> (S)-Propane-1,2-diol [cytosol]

8. 2,3-diaminopropionate transport in via proton symport (23DAPPAt2pp)
   2,3-diaminopropionate [periplasm] + H+ [periplasm] => H+ [cytosol] + 2,3-diaminopropionate [cytosol]

9. 2-Acyl-sn-glycero-3-phosphatidate (n-C12:0) transporter via facilitated diffusion (periplasm) (2AGPA120tipp)
   2-dodecanoyl-sn-glycerol 3-phosphate [periplasm] => 2-dodecanoyl-sn-glycerol 3-phosphate [cytosol]

10. 2-Acyl-sn-glycero-3-phosphatidate (n-C14:0) transporter via facilitated diffusion (periplasm) (2AGPA140tipp)
   2-tetradecanoyl-sn-glycerol 3-phosphate [periplasm] => 2-tetradecanoyl-sn-glycerol 3-phosphate [cytosol]

11. 2-Acyl-sn-glycero-3-phosphatidate (n-C14:1) transporter via facilitated diffusion (periplasm) (2AGPA141tipp)
   2-tetradec-7-enoyl-sn-glycerol 3-phosphate [periplasm] => 2-tetradec-7-enoyl-sn-glycerol 3-phosphate [cytosol]

12. 2-Acyl-sn-glycero-3-phosphatidate (n-C16:0) transporter via facilitated diffusion (periplasm) (2AGPA160tipp)
   2-hexadecanoyl-sn-glycerol 3-phosphate [periplasm] => 2-hexadecanoyl-sn-glycerol 3-phosphate [cytosol]

13. 2-Acyl-sn-glycero-3-phosphatidate (n-C16:1) transporter via facilitated diffusion (periplasm) (2AGPA161tipp)
   2-hexadec-9-enoyl-sn-glycerol 3-phosphate [periplasm] => 2-hexadec-9-enoyl-sn-glycerol 3-phosphate [cytosol]

14. 2-Acyl-sn-glycero-3-phosphatidate (n-C18:0) transporter via facilitated diffusion (periplasm) (2AGPA180tipp)
   2-octadecanoyl-sn-glycerol 3-phosphate [periplasm] => 2-octadecanoyl-sn-glycerol 3-phosphate [cytosol]

15. 2-Acyl-sn-glycero-3-phosphatidate (n-C18:1) transporter via facilitated diffusion (periplasm) (2AGPA181tipp)
   2-octadec-11-enoyl-sn-glycerol 3-phosphate [periplasm] => 2-octadec-11-enoyl-sn-glycerol 3-phosphate [cytosol]

16. 2-Acyl-sn-glycero-3-phosphoethanolamine (n-C12:0) transporter via facilitated diffusion (periplasm) (2AGPE120tipp)
   2-Acyl-sn-glycero-3-phosphoethanolamine (n-C12:0) [periplasm] => 2-Acyl-sn-glycero-3-phosphoethanolamine (n-C12:0) [cytosol]

17. 2-Acyl-sn-glycero-3-phosphoethanolamine (n-C14:0) transporter via facilitated diffusion (periplasm) (2AGPE140tipp)
   2-Acyl-sn-glycero-3-phosphoethanolamine (n-C14:0) [periplasm] => 2-Acyl-sn-glycero-3-phosphoethanolamine (n-C14:0) [cytosol]

18. 2-Acyl-sn-glycero-3-phosphoethanolamine (n-C14:1) transporter via facilitated diffusion (periplasm) (2AGPE141tipp)
   2-Acyl-sn-glycero-3-phosphoethanolamine (n-C14:1) [periplasm] => 2-Acyl-sn-glycero-3-phosphoethanolamine (n-C14:1) [cytosol]

19. 2-Acyl-sn-glycero-3-phosphoethanolamine (n-C16:1) transporter via facilitated diffusion (periplasm) (2AGPE161tipp)
   2-Acyl-sn-glycero-3-phosphoethanolamine (n-C16:1) [periplasm] => 2-Acyl-sn-glycero-3-phosphoethanolamine (n-C16:1) [cytosol]

20. 2-Acyl-sn-glycero-3-phosphoethanolamine (n-C18:0) transporter via facilitated diffusion (periplasm) (2AGPE180tipp)
   2-Acyl-sn-glycero-3-phosphoethanolamine (n-C18:0) [periplasm] => 2-Acyl-sn-glycero-3-phosphoethanolamine (n-C18:0) [cytosol]

21. 2-Acyl-sn-glycero-3-phosphoethanolamine (n-C18:1) transporter via facilitated diffusion (periplasm) (2AGPE181tipp)
   2-Acyl-sn-glycero-3-phosphoethanolamine (n-C18:1) [periplasm] => 2-Acyl-sn-glycero-3-phosphoethanolamine (n-C18:1) [cytosol]

22. 2-Acyl-sn-glycero-3-phosphoglycerol (n-C12:0) transporter via facilitated diffusion (periplasm) (2AGPG120tipp)
   2-Acyl-sn-glycero-3-phosphoglycerol (n-C12:0) [periplasm] => 2-Acyl-sn-glycero-3-phosphoglycerol (n-C12:0) [cytosol]

23. 2-Acyl-sn-glycero-3-phosphoglycerol (n-C14:0) transporter via facilitated diffusion (periplasm) (2AGPG140tipp)
   2-Acyl-sn-glycero-3-phosphoglycerol (n-C14:0) [periplasm] => 2-Acyl-sn-glycero-3-phosphoglycerol (n-C14:0) [cytosol]

24. 2-Acyl-sn-glycero-3-phosphoglycerol (n-C14:1) transporter via facilitated diffusion (periplasm) (2AGPG141tipp)
   2-Acyl-sn-glycero-3-phosphoglycerol (n-C14:1) [periplasm] => 2-Acyl-sn-glycero-3-phosphoglycerol (n-C14:1) [cytosol]

25. 2-Acyl-sn-glycero-3-phosphoglycerol (n-C16:0) transporter via facilitated diffusion (periplasm) (2AGPG160tipp)
   2-Acyl-sn-glycero-3-phosphoglycerol (n-C16:0) [periplasm] => 2-Acyl-sn-glycero-3-phosphoglycerol (n-C16:0) [cytosol]

26. 2-Acyl-sn-glycero-3-phosphoglycerol (n-C16:1) transporter via facilitated diffusion (periplasm) (2AGPG161tipp)
   2-Acyl-sn-glycero-3-phosphoglycerol (n-C16:1) [periplasm] => 2-Acyl-sn-glycero-3-phosphoglycerol (n-C16:1) [cytosol]

27. 2-Acyl-sn-glycero-3-phosphoglycerol (n-C18:0) transporter via facilitated diffusion (periplasm) (2AGPG180tipp)
   2-Acyl-sn-glycero-3-phosphoglycerol (n-C18:0) [periplasm] => 2-Acyl-sn-glycero-3-phosphoglycerol (n-C18:0) [cytosol]

28. 2-Acyl-sn-glycero-3-phosphoglycerol (n-C18:1) transporter via facilitated diffusion (periplasm) (2AGPG181tipp)
   2-Acyl-sn-glycero-3-phosphoglycerol (n-C18:1) [periplasm] => 2-Acyl-sn-glycero-3-phosphoglycerol (n-C18:1) [cytosol]

29. 5-Dehydro-D-gluconate transport via proton symport, reversible (periplasm) (5DGLCNt2rpp)
   5-Dehydro-D-gluconate [periplasm] + H+ [periplasm] <=> 5-Dehydro-D-gluconate [cytosol] + H+ [cytosol]

30. Acetoacetate transport via proton symport  (periplasm) (ACACt2pp)
   Acetoacetate [periplasm] + H+ [periplasm] <=> H+ [cytosol] + Acetoacetate [cytosol]

31. Acetaldehyde reversible transport (periplasm) (ACALDtpp)
   Acetaldehyde [periplasm] <=> Acetaldehyde [cytosol]

32. N-Acetyl-D-glucosamine transport via PEP:Pyr PTS  (periplasm) (ACGAptspp)
   N-Acetyl-D-glucosamine [periplasm] + Phosphoenolpyruvate [cytosol] => Pyruvate [cytosol] + N-Acetyl-D-glucosamine 6-phosphate [cytosol]

33. N-acetyl-D-mannosamine transport via PTS  (periplasm) (ACMANAptspp)
   N-Acetyl-D-mannosamine [periplasm] + Phosphoenolpyruvate [cytosol] => Pyruvate [cytosol] + N-Acetyl-D-mannosamine 6-phosphate [cytosol]

34. N-acetylmuramate transport via PEP:Pyr PTS (periplasm) (ACMUMptspp)
   N-Acetylmuramate [periplasm] + Phosphoenolpyruvate [cytosol] => Pyruvate [cytosol] + N-acetylmuramate 6-phosphate [cytosol]

35. N-acetylneuraminate proton symport (periplasm) (ACNAMt2pp)
   N-Acetylneuraminate [periplasm] + H+ [periplasm] => H+ [cytosol] + N-Acetylneuraminate [cytosol]

36. O-Acetyl-L-serine export via facilitated transport (ACSERtpp)
   O-Acetyl-L-serine [cytosol] => O-Acetyl-L-serine [periplasm]

37. Na+/Acetate symport (periplasm) (ACt4pp)
   Acetate [periplasm] + Sodium [periplasm] => Acetate [cytosol] + Sodium [cytosol]

38. Adenine transport via proton symport (reversible) (periplasm) (ADEt2rpp)
   Adenine [periplasm] + H+ [periplasm] <=> H+ [cytosol] + Adenine [cytosol]

39. Adenosylcobalamin transport via ABC system (periplasm) (ADOCBLabcpp)
   Adenosylcobalamin [periplasm] + ATP C10H12N5O13P3 [cytosol] + H2O [cytosol] => ADP C10H12N5O10P2 [cytosol] + H+ [cytosol] + Adenosylcobalamin [cytosol] + Phosphate [cytosol]

40. 2-oxoglutarate reversible transport via symport (periplasm) (AKGt2rpp)
   2-Oxoglutarate [periplasm] + H+ [periplasm] <=> H+ [cytosol] + 2-Oxoglutarate [cytosol]

41. L-alanine transport via ABC system (periplasm) (ALAabcpp)
   ala-L [periplasm] + ATP C10H12N5O13P3 [cytosol] + H2O [cytosol] => ADP C10H12N5O10P2 [cytosol] + H+ [cytosol] + ala-L [cytosol] + Phosphate [cytosol]

42. L-alanine transport in via proton symport (periplasm) (ALAt2pp)
   ala-L [periplasm] + H+ [periplasm] => H+ [cytosol] + ala-L [cytosol]

43. L-alanine transport in via sodium symport (periplasm) (ALAt4pp)
   ala-L [periplasm] + Sodium [periplasm] => ala-L [cytosol] + Sodium [cytosol]

44. Allantoin transport in via proton symport (periplasm) (ALLTNt2rpp)
   Allantoin [periplasm] + H+ [periplasm] <=> H+ [cytosol] + Allantoin [cytosol]

45. D-allose transport via ABC system (periplasm) (ALLabcpp)
   all-D [periplasm] + ATP C10H12N5O13P3 [cytosol] + H2O [cytosol] => ADP C10H12N5O10P2 [cytosol] + H+ [cytosol] + all-D [cytosol] + Phosphate [cytosol]

46. Aerobactin transport via ABC system (periplasm) (ARBTNabcpp)
   arbtn-fe3 [periplasm] + ATP C10H12N5O13P3 [cytosol] + H2O [cytosol] => ADP C10H12N5O10P2 [cytosol] + H+ [cytosol] + arbtn-fe3 [cytosol] + Phosphate [cytosol]

47. L-ascorbate transport via PEP:Pyr PTS (periplasm) (ASCBptspp)
   ascb-L [periplasm] + Phosphoenolpyruvate [cytosol] => Pyruvate [cytosol] + L-ascorbate-6-phosphate [cytosol]

48. Arsenite efflux via ATP hydrolysis (periplasm) (ASO3t8pp), EC 3.6.3.16
   Arsenite [cytosol] + ATP C10H12N5O13P3 [cytosol] + H2O [cytosol] => ADP C10H12N5O10P2 [cytosol] + H+ [cytosol] + Phosphate [cytosol] + Arsenite [periplasm]

49. L-asparate transport via proton symport (3 H) (periplasm) (ASPt2_3pp)
   asp-L [periplasm] + 3 H+ [periplasm] => 3 H+ [cytosol] + asp-L [cytosol]

50. Butanesulfonate transport via ABC system (periplasm) (BUTSO3abcpp)
   ATP C10H12N5O13P3 [cytosol] + Butanesulfonate [periplasm] + H2O [cytosol] => Butanesulfonate [cytosol] + ADP C10H12N5O10P2 [cytosol] + H+ [cytosol] + Phosphate [cytosol]

51. Butyrate transport via proton symport, reversible (periplasm) (BUTt2rpp)
   Butyrate (n-C4:0) [periplasm] + H+ [periplasm] <=> Butyrate (n-C4:0) [cytosol] + H+ [cytosol]

52. Cobinamide transport via ABC system (uptake, periplasm) (CBIuabcpp), EC 3.6.3.33
   ATP C10H12N5O13P3 [cytosol] + Cobinamide [periplasm] + H2O [cytosol] => ADP C10H12N5O10P2 [cytosol] + H+ [cytosol] + Cobinamide [cytosol] + Phosphate [cytosol]

53. Cob(1)alamin transport via ABC system (periplasm) (CBL1abcpp), EC 3.6.3.33
   ATP C10H12N5O13P3 [cytosol] + Cob(I)alamin [periplasm] + H2O [cytosol] => ADP C10H12N5O10P2 [cytosol] + H+ [cytosol] + Cob(I)alamin [cytosol] + Phosphate [cytosol]

54. L-Cysteinylglycine (Cys-Gly) transport via ABC system (periplasm) (CGLYabcpp)
   ATP C10H12N5O13P3 [cytosol] + Cys Gly C5H10N2O3S [periplasm] + H2O [cytosol] => ADP C10H12N5O10P2 [cytosol] + H+ [cytosol] + Cys Gly C5H10N2O3S [cytosol] + Phosphate [cytosol]

55. Choline transport via ABC system (periplasm) (CHLabcpp)
   ATP C10H12N5O13P3 [cytosol] + Choline C5H14NO [periplasm] + H2O [cytosol] => Choline C5H14NO [cytosol] + ADP C10H12N5O10P2 [cytosol] + H+ [cytosol] + Phosphate [cytosol]

56. Choline transport via proton symport (periplasm) (CHLt2pp)
   Choline C5H14NO [periplasm] + H+ [periplasm] => Choline C5H14NO [cytosol] + H+ [cytosol]

57. CO2 transporter via diffusion (periplasm) (CO2tpp)
   CO2 [periplasm] <=> CO2 [cytosol]

58. Coprogen transport via ABC system (periplasm) (CPGNabcpp)
   ATP C10H12N5O13P3 [cytosol] + Coprogen [periplasm] + H2O [cytosol] => ADP C10H12N5O10P2 [cytosol] + H+ [cytosol] + Phosphate [cytosol] + Coprogen [cytosol]

59. L-carnitine transport via ABC system (periplasm) (CRNabcpp)
   ATP C10H12N5O13P3 [cytosol] + L-Carnitine [periplasm] + H2O [cytosol] => ADP C10H12N5O10P2 [cytosol] + H+ [cytosol] + Phosphate [cytosol] + L-Carnitine [cytosol]

60. L-carnitine outward transport (H+ antiport) (CRNt2rpp)
   L-Carnitine [periplasm] + H+ [periplasm] <=> H+ [cytosol] + L-Carnitine [cytosol]

61. Carnitine/butyrobetaine antiporter (periplasm) (CRNt7pp)
   L-Carnitine [periplasm] + Gamma-butyrobetaine [cytosol] => Gamma-butyrobetaine [periplasm] + L-Carnitine [cytosol]

62. Cytosine transport in via proton symport (periplasm) (CSNt2pp)
   Cytosine [periplasm] + H+ [periplasm] => H+ [cytosol] + Cytosine [cytosol]

63. Crotonobetaine transport via ABC system (periplasm) (CTBTabcpp)
   ATP C10H12N5O13P3 [cytosol] + Crotonobetaine [periplasm] + H2O [cytosol] => ADP C10H12N5O10P2 [cytosol] + H+ [cytosol] + Crotonobetaine [cytosol] + Phosphate [cytosol]

64. Cronobetaine outward transport (H+ antiport) (CTBTt2rpp)
   Crotonobetaine [periplasm] + H+ [periplasm] <=> H+ [cytosol] + Crotonobetaine [cytosol]

65. Cyanate transport via proton symport (periplasm) (CYNTt2pp)
   Cyanate [periplasm] + H+ [periplasm] => H+ [cytosol] + Cyanate [cytosol]

66. D-cysteine uptake via ABC system (periplasm) (CYSDabcpp)
   ATP C10H12N5O13P3 [cytosol] + cys-D [periplasm] + H2O [cytosol] => cys-D [cytosol] + ADP C10H12N5O10P2 [cytosol] + H+ [cytosol] + Phosphate [cytosol]

67. L-cysteine export via ABC system (cytoplasm to periplasm) (CYSabc2pp), EC 3.6.3.21
   ATP C10H12N5O13P3 [cytosol] + cys-L [cytosol] + H2O [cytosol] => ADP C10H12N5O10P2 [cytosol] + H+ [cytosol] + cys-L [periplasm] + Phosphate [cytosol]

68. L-cysteine export via facilitated transport (CYStpp)
   cys-L [cytosol] => cys-L [periplasm]

69. D-alanine transport in via proton symport (periplasm) (DALAt2pp)
   ala-D [periplasm] + H+ [periplasm] => H+ [cytosol] + ala-D [cytosol]

70. Deoxycytidine transport in via proton symport (periplasm) (DCYTt2pp)
   Deoxycytidine [periplasm] + H+ [periplasm] => H+ [cytosol] + Deoxycytidine [cytosol]

71. 2-dehydro-3-deoxy-D-gluconate transport via proton symport, reversible (periplasm) (DDGLCNt2rpp)
   2-Dehydro-3-deoxy-D-gluconate [periplasm] + H+ [periplasm] <=> H+ [cytosol] + 2-Dehydro-3-deoxy-D-gluconate [cytosol]

72. Deoxyguanosine transport in via proton symport (periplasm) (DGSNt2pp)
   Deoxyguanosine [periplasm] + H+ [periplasm] => H+ [cytosol] + Deoxyguanosine [cytosol]

73. Dihydroxyacetone transport via facilitated diffusion (periplasm) (DHAtpp)
   Dihydroxyacetone [periplasm] <=> Dihydroxyacetone [cytosol]

74. Deoxyinosine transport in via proton symport (periplasm) (DINSt2pp)
   Deoxyinosine [periplasm] + H+ [periplasm] => H+ [cytosol] + Deoxyinosine [cytosol]

75. D-serine transport in via proton symport (periplasm) (DSERt2pp)
   H+ [periplasm] + ser-D [periplasm] => H+ [cytosol] + ser-D [cytosol]

76. Deoxyuridine transport in via proton symport (periplasm) (DURIt2pp)
   Deoxyuridine [periplasm] + H+ [periplasm] => H+ [cytosol] + Deoxyuridine [cytosol]

77. Ethanolamine transport in via proton symport (ETHAt2pp)
   Ethanolamine [periplasm] + H+ [periplasm] => H+ [cytosol] + Ethanolamine [cytosol]

78. Ethanesulfonate transport via ABC system (periplasm) (ETHSO3abcpp)
   ATP C10H12N5O13P3 [cytosol] + Ethanesulfonate [periplasm] + H2O [cytosol] => ADP C10H12N5O10P2 [cytosol] + H+ [cytosol] + Ethanesulfonate [cytosol] + Phosphate [cytosol]

79. Ethanol reversible transport via proton symport (periplasm) (ETOHt2rpp)
   Ethanol [periplasm] + H+ [periplasm] <=> H+ [cytosol] + Ethanol [cytosol]

80. Fructose-6-phosphate transport via phosphate antiport (periplasm) (F6Pt6_2pp)
   D-Fructose 6-phosphate [periplasm] + 2 Phosphate [cytosol] => 2 Phosphate [periplasm] + D-Fructose 6-phosphate [cytosol]

81. Formaldehyde transport via diffusion (periplasm) (FALDtpp)
   Formaldehyde [periplasm] <=> Formaldehyde [cytosol]

82. Fructoselysine transport via proton symport (periplasm) (FRULYSt2pp)
   Fructoselysine [periplasm] + H+ [periplasm] => H+ [cytosol] + Fructoselysine [cytosol]

83. D-fructuronate transport via proton symport, reversible (periplasm) (FRUURt2rpp)
   D-Fructuronate [periplasm] + H+ [periplasm] <=> H+ [cytosol] + D-Fructuronate [cytosol]

84. Fructose transport via PEP:Pyr PTS (f6p generating) (periplasm) (FRUpts2pp)
   D-Fructose [periplasm] + Phosphoenolpyruvate [cytosol] => Pyruvate [cytosol] + D-Fructose 6-phosphate [cytosol]

85. D-fructose transport via PEP:Pyr PTS (periplasm) (FRUptspp)
   D-Fructose [periplasm] + Phosphoenolpyruvate [cytosol] => Pyruvate [cytosol] + D-Fructose 1-phosphate [cytosol]

86. L-fucose transport via proton symport (periplasm) (FUCtpp)
   fuc-L [periplasm] + H+ [periplasm] <=> H+ [cytosol] + fuc-L [cytosol]

87. Fumarate transport via proton symport (2 H) (periplasm) (FUMt2_2pp)
   Fumarate [periplasm] + 2 H+ [periplasm] => 2 H+ [cytosol] + Fumarate [cytosol]

88. Succinate:fumarate antiporter (periplasm) (SUCFUMtpp)
   Fumarate [periplasm] + Succinate [cytosol] <=> Succinate [periplasm] + Fumarate [cytosol]

89. Succinate transport via proton symport (2 H) (periplasm) (SUCCt2_2pp)
   2 H+ [periplasm] + Succinate [periplasm] => Succinate [cytosol] + 2 H+ [cytosol]

90. Citrate transport via succinate antiport (periplasm) (CITt7pp)
   Citrate [periplasm] + Succinate [cytosol] => Succinate [periplasm] + Citrate [cytosol]

91. Tartrate/succinate antiporter (periplasm) (TARTRt7pp)
   Succinate [cytosol] + tartr-L [periplasm] <=> tartr-L [cytosol] + Succinate [periplasm]

92. Succinate transport out via proton antiport (periplasm) (SUCCt3pp)
   H+ [periplasm] + Succinate [cytosol] => H+ [cytosol] + Succinate [periplasm]

93. Fumarate transport via proton symport (3 H) (periplasm) (FUMt2_3pp)
   Fumarate [periplasm] + 3 H+ [periplasm] => 3 H+ [cytosol] + Fumarate [cytosol]

94. Sn-glycerol-3-phosphoglycerol transport via ABC system (periplasm) (G3PGabcpp)
   ATP C10H12N5O13P3 [cytosol] + Glycerophosphoglycerol [periplasm] + H2O [cytosol] => ADP C10H12N5O10P2 [cytosol] + H+ [cytosol] + Glycerophosphoglycerol [cytosol] + Phosphate [cytosol]

95. Sn-glycerol-3-phosphoethanolamine transport via ABC system (periplasm) (G3PIabcpp)
   ATP C10H12N5O13P3 [cytosol] + Sn-Glycero-3-phospho-1-inositol [periplasm] + H2O [cytosol] => Sn-Glycero-3-phospho-1-inositol [cytosol] + ADP C10H12N5O10P2 [cytosol] + H+ [cytosol] + Phosphate [cytosol]

96. Sn-glycerol-3-phosphoserine transport via ABC system (periplasm) (G3PSabcpp)
   ATP C10H12N5O13P3 [cytosol] + Glycerophosphoserine [periplasm] + H2O [cytosol] => ADP C10H12N5O10P2 [cytosol] + H+ [cytosol] + Phosphate [cytosol] + Glycerophosphoserine [cytosol]

97. Glucose-6-phosphate transport via phosphate antiport (periplasm) (G6Pt6_2pp)
   D-Glucose 6-phosphate [periplasm] + 2 Phosphate [cytosol] => D-Glucose 6-phosphate [cytosol] + 2 Phosphate [periplasm]

98. L-galactonate transport via proton symport (periplasm) (GALCTNLt2pp)
   galctn-L [periplasm] + H+ [periplasm] => H+ [cytosol] + galctn-L [cytosol]

99. D-galactonate transport via proton symport (periplasm) (GALCTNt2pp)
   galctn-D [periplasm] + H+ [periplasm] => galctn-D [cytosol] + H+ [cytosol]

100. D-galactarte transport via proton symport, reversible (periplasm) (GALCTt2rpp)
   galct-D [periplasm] + H+ [periplasm] <=> H+ [cytosol] + galct-D [cytosol]

101. Galactitol transport via PEP:Pyr PTS (periplasm) (GALTptspp)
   Galactitol [periplasm] + Phosphoenolpyruvate [cytosol] => Pyruvate [cytosol] + Galactitol 1-phosphate [cytosol]

102. D-galacturonate transport via proton symport, reversible (periplasm) (GALURt2rpp)
   D-Galacturonate [periplasm] + H+ [periplasm] <=> D-Galacturonate [cytosol] + H+ [cytosol]

103. D-galactose transport via ABC system (periplasm) (GALabcpp), EC 3.6.3.17
   ATP C10H12N5O13P3 [cytosol] + D-Galactose [periplasm] + H2O [cytosol] => ADP C10H12N5O10P2 [cytosol] + H+ [cytosol] + D-Galactose [cytosol] + Phosphate [cytosol]

104. D-galactose transport in via proton symport (periplasm) (GALt2pp)
   D-Galactose [periplasm] + H+ [periplasm] => H+ [cytosol] + D-Galactose [cytosol]

105. D-Glucosamine 6-phosphate transport via phosphate antiport (periplasm) (GAM6Pt6_2pp)
   D-Glucosamine 6-phosphate [periplasm] + 2 Phosphate [cytosol] => D-Glucosamine 6-phosphate [cytosol] + 2 Phosphate [periplasm]

106. D-glucosamine transport via PEP:Pyr PTS (periplasm) (GAMptspp)
   D-Glucosamine [periplasm] + Phosphoenolpyruvate [cytosol] => Pyruvate [cytosol] + D-Glucosamine 6-phosphate [cytosol]

107. D-glucarate transport via proton symport, reversible (periplasm) (GLCRt2rpp)
   D-Glucarate [periplasm] + H+ [periplasm] <=> H+ [cytosol] + D-Glucarate [cytosol]

108. D-glucuronate transport via proton symport, reversible (periplasm) (GLCURt2rpp)
   D-Glucuronate [periplasm] + H+ [periplasm] <=> H+ [cytosol] + D-Glucuronate [cytosol]

109. D-glucose transport via ABC system (periplasm) (GLCabcpp), EC 3.6.3.17
   ATP C10H12N5O13P3 [cytosol] + glc-D [periplasm] + H2O [cytosol] => ADP C10H12N5O10P2 [cytosol] + H+ [cytosol] + Phosphate [cytosol] + glc-D [cytosol]

110. D-glucose transport via PEP:Pyr PTS (periplasm) (GLCptspp)
   glc-D [periplasm] + Phosphoenolpyruvate [cytosol] => Pyruvate [cytosol] + D-Glucose 6-phosphate [cytosol]

111. D-glucose transport in via proton symport (periplasm) (GLCt2pp)
   glc-D [periplasm] + H+ [periplasm] => H+ [cytosol] + glc-D [cytosol]

112. L-glutamine transport via ABC system (periplasm) (GLNabcpp), EC 3.6.3.21
   ATP C10H12N5O13P3 [cytosol] + gln-L [periplasm] + H2O [cytosol] => ADP C10H12N5O10P2 [cytosol] + H+ [cytosol] + Phosphate [cytosol] + gln-L [cytosol]

113. 4-aminobutyrate/glutamate antiport (periplasm) (GLUABUTt7pp)
   4-Aminobutanoate [cytosol] + glu-L [periplasm] <=> glu-L [cytosol] + 4-Aminobutanoate [periplasm]

114. L-glutamate transport via proton symport, reversible (periplasm) (GLUt2rpp)
   glu-L [periplasm] + H+ [periplasm] <=> H+ [cytosol] + glu-L [cytosol]

115. L-glutamate transport via ABC system (periplasm) (GLUabcpp), EC 3.6.3.21
   ATP C10H12N5O13P3 [cytosol] + glu-L [periplasm] + H2O [cytosol] => ADP C10H12N5O10P2 [cytosol] + H+ [cytosol] + glu-L [cytosol] + Phosphate [cytosol]

116. Na+/glutamate symport (periplasm) (GLUt4pp)
   glu-L [periplasm] + Sodium [periplasm] => glu-L [cytosol] + Sodium [cytosol]

117. Glyceraldehyde facilitated diffusion (periplasm) (GLYALDtpp)
   D-Glyceraldehyde [periplasm] <=> D-Glyceraldehyde [cytosol]

118. Glycine betaine transport via ABC system (periplasm) (GLYBabcpp)
   ATP C10H12N5O13P3 [cytosol] + Glycine betaine [periplasm] + H2O [cytosol] => ADP C10H12N5O10P2 [cytosol] + H+ [cytosol] + Glycine betaine [cytosol] + Phosphate [cytosol]

119. Glycine betaine transport via proton symport (periplasm) (GLYBt2pp)
   Glycine betaine [periplasm] + H+ [periplasm] => H+ [cytosol] + Glycine betaine [cytosol]

120. Sn-Glycerol 3-phosphate transport via ABC system (periplasm) (GLYC3Pabcpp), EC 3.6.3.20
   ATP C10H12N5O13P3 [cytosol] + Glycerol 3-phosphate [periplasm] + H2O [cytosol] => ADP C10H12N5O10P2 [cytosol] + H+ [cytosol] + Phosphate [cytosol] + Glycerol 3-phosphate [cytosol]

121. Glycerol-3-phosphate : phosphate antiporter (periplasm) (GLYC3Pt6pp)
   Glycerol 3-phosphate [periplasm] + Phosphate [cytosol] => Phosphate [periplasm] + Glycerol 3-phosphate [cytosol]

122. D-glycerate transport via proton symport, reversible (periplasm) (GLYCAt2rpp)
   (R)-Glycerate [periplasm] + H+ [periplasm] <=> H+ [cytosol] + (R)-Glycerate [cytosol]

123. Glycolate transport via proton symport, reversible (periplasm) (GLYCLTt2rpp)
   Glycolate C2H3O3 [periplasm] + H+ [periplasm] <=> H+ [cytosol] + Glycolate C2H3O3 [cytosol]

124. Glycolate transport via sodium symport (periplasm) (GLYCLTt4pp)
   Glycolate C2H3O3 [periplasm] + Sodium [periplasm] => Sodium [cytosol] + Glycolate C2H3O3 [cytosol]

125. Glycerol transport via channel (periplasm) (GLYCtpp)
   Glycerol [cytosol] <=> Glycerol [periplasm]

126. Glycine transport in via proton symport (periplasm) (GLYt2pp)
   Glycine [periplasm] + H+ [periplasm] => H+ [cytosol] + Glycine [cytosol]